Pathway: Fructose and mannose metabolism - Acidithiobacillus sp. M4-SHS-6
KEGG pathway acms00051
Organism: Acidithiobacillus sp. M4-SHS-6 (Prokaryotes > Bacteria > other Pseudomonadota > Acidithiobacillus)
Projected from a reference pathway through KEGG orthologs, so not all of it need apply to this organism.
Only part of this genome's gene assignments is listed here.
Class: Metabolism > Carbohydrate metabolism

[Reactions]
GDP-mannose => GDP-4-dehydro-6-deoxy-D-mannose. GDP-mannose <=> GDP-4-dehydro-6-deoxy-D-mannose + H2O (R00888, EC 4.2.1.47). Catalysed by GDPmannose 4,6-dehydratase: gmd (ACJU26_06255).
D-Fructose 1,6-bisphosphate => D-Fructose 6-phosphate. D-Fructose 1,6-bisphosphate + H2O <=> D-Fructose 6-phosphate + Orthophosphate (R00762, EC 3.1.3.11). Catalysed by fructose-1,6-bisphosphatase II: glpX (ACJU26_00755).
D-Glyceraldehyde 3-phosphate <=> Glycerone phosphate (R01015, EC 5.3.1.1). Catalysed by triosephosphate isomerase (TIM): tpiA (ACJU26_02315).

[Modules complete in this genome]
GDP-6-deoxy-Tal biosynthesis, GDP-Man => GDP-6-deoxy-Tal (M01019)
